Pathway: 2-Oxocarboxylic acid metabolism - Lelliottia amnigena
KEGG pathway laz01210
Organism: Lelliottia amnigena (Prokaryotes > Bacteria > Enterobacteria > Lelliottia)
Derived from the reference map by orthology, which does not show that the pathway is active here.
Class: Pathway map

2-Oxocarboxylic acids, also called 2-oxo acids and alpha-keto acids, are the most elementary set of metabolites that includes pyruvate (2-oxopropanoate), 2-oxobutanoate, oxaloacetate (2-oxosuccinate) and 2-oxoglutarate. This diagram illustrates the architecture of chain extension and modification reaction modules for 2-oxocarboxylic acids. The chain extension module RM001 is a tricarboxylic pathway where acetyl-CoA derived carbon is used to extend the chain length by one. The chain modification modules RM002 (including RM032) and RM033, together with a reductive amination step (RC00006 or RC00036), generate basic and branched-chain amino acids, respectively. The modification module RM030 is used in the biosynthesis of glucosinolates, a class of plant secondary metabolites, for conversion to oxime followed by addition of thio-glucose moiety. Furthermore, the chain extension from 2-oxoadipate to 2-oxosuberate is followed by coenzyme B biosynthesis in methonogenic archaea.

## Valine/isoleucine biosynthesis, pyruvate => valine / 2-oxobutanoate => isoleucine (module M00019, complete in this genome)
1) Pyruvate => (S)-2-Acetolactate. (S)-2-Acetolactate + CO2 <=> 2 Pyruvate (R00226, EC 2.2.1.6). Catalysed by acetolactate synthase I/II/III large subunit: A8A57_00370, A8A57_03595, A8A57_10160, A8A57_17370, A8A57_20900; acetolactate synthase I/III small subunit: A8A57_00375, A8A57_03600; acetolactate synthase II small subunit: A8A57_20895.
2) (S)-2-Acetolactate <=> 3-Hydroxy-3-methyl-2-oxobutanoic acid (R05071, EC 1.1.1.86). Catalysed by ketol-acid reductoisomerase: A8A57_20870.
3) 3-Hydroxy-3-methyl-2-oxobutanoic acid => (R)-2,3-Dihydroxy-3-methylbutanoate. (R)-2,3-Dihydroxy-3-methylbutanoate + NADP+ <=> 3-Hydroxy-3-methyl-2-oxobutanoic acid + NADPH + H+ (R04440, EC 1.1.1.86). Catalysed by ketol-acid reductoisomerase: A8A57_20870.
  Alternative to steps 2-3: (S)-2-Acetolactate => (R)-2,3-Dihydroxy-3-methylbutanoate. (R)-2,3-Dihydroxy-3-methylbutanoate + NADP+ <=> (S)-2-Acetolactate + NADPH + H+ (R04439, EC 1.1.1.86). Catalysed by ketol-acid reductoisomerase: A8A57_20870.
4) (R)-2,3-Dihydroxy-3-methylbutanoate => 3-Methyl-2-oxobutanoic acid. (R)-2,3-Dihydroxy-3-methylbutanoate <=> 3-Methyl-2-oxobutanoic acid + H2O (R04441, EC 4.2.1.9). Catalysed by dihydroxy-acid dehydratase: A8A57_20885.
5) 3-Methyl-2-oxobutanoic acid <=> L-Valine. L-Valine + 2-Oxoglutarate <=> 3-Methyl-2-oxobutanoic acid + L-Glutamate (R01214, EC 2.6.1.42). Catalysed by branched-chain amino acid aminotransferase: A8A57_20890.
6) New starting compound: 2-Oxobutanoate => (S)-2-Aceto-2-hydroxybutanoate. Pyruvate + 2-Oxobutanoate <=> (S)-2-Aceto-2-hydroxybutanoate + CO2 (R08648, EC 2.2.1.6). Catalysed by acetolactate synthase I/II/III large subunit: A8A57_00370, A8A57_03595, A8A57_10160, A8A57_17370, A8A57_20900; acetolactate synthase I/III small subunit: A8A57_00375, A8A57_03600; acetolactate synthase II small subunit: A8A57_20895.
7) (S)-2-Aceto-2-hydroxybutanoate <=> (R)-3-Hydroxy-3-methyl-2-oxopentanoate (R05069, EC 1.1.1.86). Catalysed by ketol-acid reductoisomerase: A8A57_20870.
8) (R)-3-Hydroxy-3-methyl-2-oxopentanoate => (R)-2,3-Dihydroxy-3-methylpentanoate. (R)-2,3-Dihydroxy-3-methylpentanoate + NADP+ <=> (R)-3-Hydroxy-3-methyl-2-oxopentanoate + NADPH + H+ (R05068, EC 1.1.1.86). Catalysed by ketol-acid reductoisomerase: A8A57_20870.
9) (R)-2,3-Dihydroxy-3-methylpentanoate => (S)-3-Methyl-2-oxopentanoic acid. (R)-2,3-Dihydroxy-3-methylpentanoate <=> (S)-3-Methyl-2-oxopentanoic acid + H2O (R05070, EC 4.2.1.9). Catalysed by dihydroxy-acid dehydratase: A8A57_20885.
10) (S)-3-Methyl-2-oxopentanoic acid <=> L-Isoleucine. L-Isoleucine + 2-Oxoglutarate <=> (S)-3-Methyl-2-oxopentanoic acid + L-Glutamate (R02199, EC 2.6.1.42). Catalysed by branched-chain amino acid aminotransferase: A8A57_20890.

## Citrate cycle, first carbon oxidation, oxaloacetate => 2-oxoglutarate (module M00010, complete in this genome)
1) Oxaloacetate + Acetyl-CoA => Citrate. Citrate + CoA <=> Acetyl-CoA + H2O + Oxaloacetate (R00351, EC 2.3.3.1). Catalysed by citrate synthase: A8A57_06490.
2) Citrate => Isocitrate. Citrate <=> cis-Aconitate + H2O (R01325, EC 4.2.1.3). Catalysed by aconitate hydratase: A8A57_10875, A8A57_11770; aconitate hydratase 2 / 2-methylisocitrate dehydratase: A8A57_03805. Then: Isocitrate <=> cis-Aconitate + H2O (R01900, EC 4.2.1.3). Catalysed by aconitate hydratase: A8A57_10875, A8A57_11770; aconitate hydratase 2 / 2-methylisocitrate dehydratase: A8A57_03805. Alternatively: Citrate <=> Isocitrate (R01324, EC 4.2.1.3). Catalysed by aconitate hydratase: A8A57_10875, A8A57_11770; aconitate hydratase 2 / 2-methylisocitrate dehydratase: A8A57_03805.
3) Isocitrate => 2-Oxoglutarate. Isocitrate + NADP+ <=> Oxalosuccinate + NADPH + H+ (R01899, EC 1.1.1.42). Catalysed by isocitrate dehydrogenase: A8A57_08635. Then: Oxalosuccinate <=> 2-Oxoglutarate + CO2 (R00268, EC 1.1.1.42). Catalysed by isocitrate dehydrogenase: A8A57_08635. Alternatively: Isocitrate + NADP+ <=> 2-Oxoglutarate + CO2 + NADPH + H+ (R00267, EC 1.1.1.42). Catalysed by isocitrate dehydrogenase: A8A57_08635.

## Ornithine biosynthesis, glutamate => ornithine (module M00028, complete in this genome)
1) L-Glutamate => N-Acetyl-L-glutamate. Acetyl-CoA + L-Glutamate <=> CoA + N-Acetyl-L-glutamate (R00259, EC 2.3.1.1). Catalysed by amino-acid N-acetyltransferase: A8A57_16920.
2) N-Acetyl-L-glutamate => N-Acetyl-L-glutamate 5-phosphate. ATP + N-Acetyl-L-glutamate <=> ADP + N-Acetyl-L-glutamate 5-phosphate (R02649, EC 2.7.2.8). Catalysed by acetylglutamate kinase: A8A57_20995.
3) N-Acetyl-L-glutamate 5-phosphate => N-Acetyl-L-glutamate 5-semialdehyde. N-Acetyl-L-glutamate 5-semialdehyde + Orthophosphate + NADP+ <=> N-Acetyl-L-glutamate 5-phosphate + NADPH + H+ (R03443, EC 1.2.1.38). Catalysed by N-acetyl-gamma-glutamyl-phosphate reductase: A8A57_21000.
4) N-Acetyl-L-glutamate 5-semialdehyde => N-Acetylornithine. N-Acetylornithine + 2-Oxoglutarate <=> N-Acetyl-L-glutamate 5-semialdehyde + L-Glutamate (R02283, EC 2.6.1.11). Catalysed by acetylornithine/N-succinyldiaminopimelate aminotransferase: A8A57_19705.
5) N-Acetylornithine => L-Ornithine. N-Acetylornithine + H2O <=> Acetate + L-Ornithine (R00669, EC 3.5.1.16). Catalysed by acetylornithine deacetylase: A8A57_21005.

## Leucine biosynthesis, 2-oxoisovalerate => 2-oxoisocaproate (module M00432, complete in this genome)
1) 3-Methyl-2-oxobutanoic acid + Acetyl-CoA => alpha-Isopropylmalate. alpha-Isopropylmalate + CoA <=> Acetyl-CoA + 3-Methyl-2-oxobutanoic acid + H2O (R01213, EC 2.3.3.13). Catalysed by 2-isopropylmalate synthase: A8A57_03585, A8A57_16345.
2) alpha-Isopropylmalate => (2R,3S)-3-Isopropylmalate. alpha-Isopropylmalate <=> 2-Isopropylmaleate + H2O (R03968, EC 4.2.1.33). Catalysed by 3-isopropylmalate/(R)-2-methylmalate dehydratase large subunit: A8A57_03575; 3-isopropylmalate/(R)-2-methylmalate dehydratase small subunit: A8A57_03570. Then: (2R,3S)-3-Isopropylmalate <=> 2-Isopropylmaleate + H2O (R04001, EC 4.2.1.33). Catalysed by 3-isopropylmalate/(R)-2-methylmalate dehydratase large subunit: A8A57_03575; 3-isopropylmalate/(R)-2-methylmalate dehydratase small subunit: A8A57_03570.
3) (2R,3S)-3-Isopropylmalate => 4-Methyl-2-oxopentanoate. (2R,3S)-3-Isopropylmalate + NAD+ <=> (2S)-2-Isopropyl-3-oxosuccinate + NADH + H+ (R04426, EC 1.1.1.85). Catalysed by 3-isopropylmalate dehydrogenase: A8A57_03580, A8A57_10900. Then: 4-Methyl-2-oxopentanoate + CO2 <=> (2S)-2-Isopropyl-3-oxosuccinate (R01652). Non-enzymatic.

## Pyruvate oxidation, pyruvate => acetyl-CoA (module M00307, complete in this genome)
1) Pyruvate + Thiamin diphosphate => 2-(alpha-Hydroxyethyl)thiamine diphosphate. Pyruvate + Thiamin diphosphate <=> 2-(alpha-Hydroxyethyl)thiamine diphosphate + CO2 (R00014, EC 1.2.4.1, 2.2.1.6). Catalysed by pyruvate dehydrogenase E1 component: A8A57_03780; acetolactate synthase I/II/III large subunit: A8A57_00370, A8A57_03595, A8A57_10160, A8A57_17370, A8A57_20900; acetolactate synthase I/III small subunit: A8A57_00375, A8A57_03600; acetolactate synthase II small subunit: A8A57_20895.
2) 2-(alpha-Hydroxyethyl)thiamine diphosphate + Enzyme N6-(lipoyl)lysine <=> [Dihydrolipoyllysine-residue acetyltransferase] S-acetyldihydrolipoyllysine + Thiamin diphosphate (R03270, EC 1.2.4.1). Catalysed by pyruvate dehydrogenase E1 component: A8A57_03780.
3) [Dihydrolipoyllysine-residue acetyltransferase] S-acetyldihydrolipoyllysine => Acetyl-CoA + Enzyme N6-(dihydrolipoyl)lysine. Acetyl-CoA + Enzyme N6-(dihydrolipoyl)lysine <=> CoA + [Dihydrolipoyllysine-residue acetyltransferase] S-acetyldihydrolipoyllysine (R02569, EC 2.3.1.12). Catalysed by pyruvate dehydrogenase E2 component (dihydrolipoyllysine-residue acetyltransferase): aceF (A8A57_03785).
  Alternative to steps 1-3: Pyruvate => Acetyl-CoA. Pyruvate + CoA + NAD+ <=> Acetyl-CoA + CO2 + NADH + H+ (R00209, EC 1.2.1.104). Catalysed by pyruvate dehydrogenase E1 component: A8A57_03780; dihydrolipoyl dehydrogenase: A8A57_03790; pyruvate dehydrogenase E2 component (dihydrolipoyllysine-residue acetyltransferase): aceF. Alternatively: 2 Reduced ferredoxin + Acetyl-CoA + CO2 + 2 H+ <=> 2 Oxidized ferredoxin + Pyruvate + CoA (R01196, EC 1.2.7.1). Catalysed by pyruvate-ferredoxin/flavodoxin oxidoreductase: A8A57_11405. Alternatively: Pyruvate + CoA + Oxidized flavodoxin <=> Acetyl-CoA + CO2 + Reduced flavodoxin (R10866, EC 1.2.8.1). Catalysed by pyruvate-ferredoxin/flavodoxin oxidoreductase: A8A57_11405.
4) Enzyme N6-(dihydrolipoyl)lysine => Enzyme N6-(lipoyl)lysine. Enzyme N6-(dihydrolipoyl)lysine + NAD+ <=> Enzyme N6-(lipoyl)lysine + NADH + H+ (R07618, EC 1.8.1.4). Catalysed by dihydrolipoyl dehydrogenase: A8A57_03790.

## Ectoine biosynthesis, aspartate => ectoine (module M00033, partly present)
1) L-Aspartate => 4-Phospho-L-aspartate. ATP + L-Aspartate <=> ADP + 4-Phospho-L-aspartate (R00480, EC 2.7.2.4). Catalysed by aspartate kinase: A8A57_01370.
2) 4-Phospho-L-aspartate => L-Aspartate 4-semialdehyde. L-Aspartate 4-semialdehyde + Orthophosphate + NADP+ <=> 4-Phospho-L-aspartate + NADPH + H+ (R02291, EC 1.2.1.11). Catalysed by aspartate-semialdehyde dehydrogenase: A8A57_19985.
3) L-Aspartate 4-semialdehyde => L-2,4-Diaminobutanoate. L-Glutamate + L-Aspartate 4-semialdehyde <=> 2-Oxoglutarate + L-2,4-Diaminobutanoate (R06977, EC 2.6.1.76). Catalysed by diaminobutyrate-2-oxoglutarate transaminase: A8A57_14125.
4) L-2,4-Diaminobutanoate => N(gamma)-Acetyldiaminobutyrate. Reaction R06978. No gene is listed for this step.
5) N(gamma)-Acetyldiaminobutyrate => Ectoine. Reaction R06979. No gene is listed for this step.

## Isoleucine biosynthesis, pyruvate => 2-oxobutanoate (module M00535, partly present)
1) Pyruvate => (R)-2-Methylmalate. Reaction R07399. No gene is listed for this step.
2) (R)-2-Methylmalate => 2-Methylmaleate. (R)-2-Methylmalate <=> 2-Methylmaleate + H2O (R03896, EC 4.2.1.35). Catalysed by 3-isopropylmalate/(R)-2-methylmalate dehydratase large subunit: A8A57_03575; 3-isopropylmalate/(R)-2-methylmalate dehydratase small subunit: A8A57_03570.
3) 2-Methylmaleate => D-erythro-3-Methylmalate. 2-Methylmaleate + H2O <=> D-erythro-3-Methylmalate (R03898, EC 4.2.1.35). Catalysed by 3-isopropylmalate/(R)-2-methylmalate dehydratase large subunit: A8A57_03575; 3-isopropylmalate/(R)-2-methylmalate dehydratase small subunit: A8A57_03570.
4) D-erythro-3-Methylmalate => 2-Oxobutanoate. 2-Oxobutanoate + CO2 + NADH + H+ <=> D-erythro-3-Methylmalate + NAD+ (R00994, EC 1.1.1.85). Catalysed by 3-isopropylmalate dehydrogenase: A8A57_03580, A8A57_10900.

## Further reactions
  2-Oxoglutarate <=> L-Glutamate. L-Alanine + 2-Oxoglutarate <=> Pyruvate + L-Glutamate (R00258, EC 2.6.1.2). Catalysed by alanine-synthesizing transaminase: A8A57_14740.
  Links 2-Oxoglutarate + L-Phenylalanine and L-Glutamate + Phenylpyruvate. L-Phenylalanine + 2-Oxoglutarate <=> Phenylpyruvate + L-Glutamate (R00694, EC 2.6.1.1). Catalysed by aspartate aminotransferase: A8A57_07775.
  Links 2-Oxoglutarate + L-Tyrosine and L-Glutamate + 3-(4-Hydroxyphenyl)pyruvate. L-Tyrosine + 2-Oxoglutarate <=> 3-(4-Hydroxyphenyl)pyruvate + L-Glutamate (R00734, EC 2.6.1.1). Catalysed by aspartate aminotransferase: A8A57_07775.
  2-Oxoglutarate => Succinyl-CoA. 2-Oxoglutarate + CoA + NAD+ <=> Succinyl-CoA + CO2 + NADH + H+ (R08549, EC 1.2.1.105). Catalysed by 2-oxoglutarate dehydrogenase E1 component: A8A57_06515; dihydrolipoyl dehydrogenase: A8A57_03790; 2-oxoglutarate dehydrogenase E2 component (dihydrolipoamide succinyltransferase): A8A57_06520.
  2-Oxoadipate => Glutaryl-CoA. 2-Oxoadipate + CoA + NAD+ <=> Glutaryl-CoA + CO2 + NADH + H+ (R01933, EC 1.2.1.-). Catalysed by dihydrolipoyl dehydrogenase: A8A57_03790; 2-oxoglutarate dehydrogenase E2 component (dihydrolipoamide succinyltransferase): A8A57_06520.
  2-Oxoadipate <=> L-2-Aminoadipate. L-2-Aminoadipate + 2-Oxoglutarate <=> 2-Oxoadipate + L-Glutamate (R01939, EC 2.6.1.39). Catalysed by 2-aminoadipate transaminase: A8A57_16135.
  (S)-2-Acetolactate => (R)-Acetoin. (S)-2-Acetolactate <=> (R)-Acetoin + CO2 (R02948, EC 4.1.1.5). Catalysed by acetolactate decarboxylase: A8A57_10155.
  3-Methyl-2-oxobutanoic acid => 2-Methylpropanoyl-CoA. 3-Methyl-2-oxobutanoic acid + CoA + NAD+ <=> 2-Methylpropanoyl-CoA + CO2 + NADH + H+ (R01210, EC 1.2.1.25). Catalysed by dihydrolipoyl dehydrogenase: A8A57_03790.
  2-Oxobutanoate <=> (S)-2-Aminobutanoate. (S)-2-Aminobutanoate + 2-Oxoglutarate <=> 2-Oxobutanoate + L-Glutamate (R10991, EC 2.6.1.42). Catalysed by branched-chain amino acid aminotransferase: A8A57_20890.
  (S)-3-Methyl-2-oxopentanoic acid => (S)-2-Methylbutanoyl-CoA. (S)-3-Methyl-2-oxopentanoic acid + CoA + NAD+ <=> (S)-2-Methylbutanoyl-CoA + CO2 + NADH + H+ (R03171, EC 1.2.1.25). Catalysed by dihydrolipoyl dehydrogenase: A8A57_03790.
  Oxaloacetate <=> L-Aspartate. L-Aspartate + 2-Oxoglutarate <=> Oxaloacetate + L-Glutamate (R00355, EC 2.6.1.1). Catalysed by aspartate aminotransferase: A8A57_07775.
  alpha-Isopropylmalate => (2R,3S)-3-Isopropylmalate. (2R,3S)-3-Isopropylmalate <=> alpha-Isopropylmalate (R10170, EC 4.2.1.33). Catalysed by 3-isopropylmalate/(R)-2-methylmalate dehydratase large subunit: A8A57_03575; 3-isopropylmalate/(R)-2-methylmalate dehydratase small subunit: A8A57_03570.
  (2R,3S)-3-Isopropylmalate => 4-Methyl-2-oxopentanoate. (2R,3S)-3-Isopropylmalate + NAD+ <=> 4-Methyl-2-oxopentanoate + CO2 + NADH + H+ (R10052, EC 1.1.1.85). Catalysed by 3-isopropylmalate dehydrogenase: A8A57_03580, A8A57_10900.
  4-Methyl-2-oxopentanoate <=> L-Leucine. L-Leucine + 2-Oxoglutarate <=> 4-Methyl-2-oxopentanoate + L-Glutamate (R01090, EC 2.6.1.42). Catalysed by branched-chain amino acid aminotransferase: A8A57_20890.
  4-Methyl-2-oxopentanoate => 3-Methylbutanoyl-CoA. 4-Methyl-2-oxopentanoate + CoA + NAD+ <=> 3-Methylbutanoyl-CoA + CO2 + NADH + H+ (R01651, EC 1.2.1.25). Catalysed by dihydrolipoyl dehydrogenase: A8A57_03790.
  L-Alanine <=> Pyruvate. L-Alanine + Glyoxylate <=> Pyruvate + Glycine (R00369, EC 2.6.1.-). Catalysed by 2-aminoadipate transaminase: A8A57_16135.
  2-(2'-Methylthio)ethylmalic acid <=> 3-(2'-Methylthio)ethylmalic acid (R08620, EC 4.2.1.170). Catalysed by 3-isopropylmalate/(R)-2-methylmalate dehydratase large subunit: A8A57_03575.
  Links 2-Oxo-5-methylthiopentanoic acid and Homomethionine. 2-Oxo-5-methylthiopentanoic acid + L-Amino acid <=> Homomethionine + 2-Oxo acid (R08622, EC 2.6.1.-). Catalysed by branched-chain amino acid aminotransferase: A8A57_20890.
  2-(3'-Methylthio)propylmalic acid <=> 3-(3'-Methylthio)propylmalic acid (R08624, EC 4.2.1.170). Catalysed by 3-isopropylmalate/(R)-2-methylmalate dehydratase large subunit: A8A57_03575.
  Links 2-Oxo-6-methylthiohexanoic acid and Dihomomethionine. 2-Oxo-6-methylthiohexanoic acid + L-Amino acid <=> Dihomomethionine + 2-Oxo acid (R08626, EC 2.6.1.-). Catalysed by branched-chain amino acid aminotransferase: A8A57_20890.
  2-(4'-Methylthio)butylmalic acid <=> 3-(4'-Methylthio)butylmalic acid (R08628, EC 4.2.1.170). Catalysed by 3-isopropylmalate/(R)-2-methylmalate dehydratase large subunit: A8A57_03575.
  2-(5'-Methylthio)pentylmalic acid <=> 3-(5'-Methylthio)pentylmalic acid (R08634, EC 4.2.1.170). Catalysed by 3-isopropylmalate/(R)-2-methylmalate dehydratase large subunit: A8A57_03575.
  2-(6'-Methylthio)hexylmalic acid <=> 3-(6'-Methylthio)hexylmalic acid (R08641, EC 4.2.1.170). Catalysed by 3-isopropylmalate/(R)-2-methylmalate dehydratase large subunit: A8A57_03575.
  2-(7'-Methylthio)heptylmalic acid <=> 3-(7'-Methylthio)heptylmalic acid (R08645, EC 4.2.1.170). Catalysed by 3-isopropylmalate/(R)-2-methylmalate dehydratase large subunit: A8A57_03575.

## Modules complete in this genome
  Valine/isoleucine biosynthesis, pyruvate => valine / 2-oxobutanoate => isoleucine (M00019)
  Ornithine biosynthesis, glutamate => ornithine (M00028)
  Citrate cycle, first carbon oxidation, oxaloacetate => 2-oxoglutarate (M00010)
  Citrate cycle, second carbon oxidation, 2-oxoglutarate => oxaloacetate (M00011)
  Leucine biosynthesis, 2-oxoisovalerate => 2-oxoisocaproate (M00432)
  Pyruvate oxidation, pyruvate => acetyl-CoA (M00307)

## Related pathways
  Citrate cycle (TCA cycle); Arginine biosynthesis; Alanine, aspartate and glutamate metabolism; Glycine, serine and threonine metabolism; Cysteine and methionine metabolism; Valine, leucine and isoleucine biosynthesis; Lysine biosynthesis; Lysine degradation; Pyruvate metabolism; Propanoate metabolism; Methane metabolism
